One subsystem of Arnold2014_fum2_Cold_Loopless_100220 (HAHerrmann/FluxSamplingCol0Fum2), a genome-scale metabolic model of Arabidopsis thaliana: 7 reactions and 9 genes.

1. Glu synthase, EC 1.4.1.13
   NADPH + Glutamine + H+, proton + alpha-Ketoglutarate, 2-Oxoglutarate <-> NADP+ + 2 Glutamate  (chloroplast)
   Genes: GLT1

2. Glnase_c, EC 3.5.1.2
   H2O, water + Glutamine -> Glutamate + Ammonia  (cytosol)
   Genes: PDX2 Closed in the default model.

3. Glu dehydrogenase, EC 1.4.1.4
   H2O, water + NADP+ + Glutamate -> Ammonia + NADPH + alpha-Ketoglutarate, 2-Oxoglutarate  (cytosol)
   Genes: AT1G51720 Closed in the default model.

4. Glu synthase, EC 1.4.1.14
   NADH + H+, proton + Glutamine + alpha-Ketoglutarate, 2-Oxoglutarate -> NAD+ + 2 Glutamate  (chloroplast)
   Genes: GLT1 Closed in the default model.

5. Glu synthase (FeS-Fd), EC 1.4.7.1
   2 H+, proton + Glutamine + alpha-Ketoglutarate, 2-Oxoglutarate + 2 Reduced ferredoxin -> 2 Oxidized ferredoxin + 2 Glutamate  (chloroplast)
   Genes: GLU1 or GLU2 Closed in the default model.

6. Glu dehydrogenase, EC 1.4.1.3
   NADH + alpha-Ketoglutarate, 2-Oxoglutarate + Ammonia + H+, proton -> NAD+ + H2O, water + Glutamate  (mitochondrion)
   Genes: 6*(GDH1 or GDH2 or GDH3) Closed in the default model.

7. Glu dehydrogenase, EC 1.4.1.3
   NADPH + alpha-Ketoglutarate, 2-Oxoglutarate + Ammonia + H+, proton -> NADP+ + H2O, water + Glutamate  (mitochondrion)
   Genes: 6*(GDH1 or GDH2 or GDH3) Closed in the default model.

Subsystem: glutamate synthesis